279808.8 (emmamglass/PATHGENN): Transport
Organism: Staphylococcus haemolyticus JCSC1435
41 reactions.
The model file names no subsystems; reactions are grouped by the subsystem or pathway that their identifiers have in BiGG, VMH, KEGG or MetaCyc, so a group may be only a fragment of its pathway.

1. potassium transport via diffusion (extracellular to periplasm), EC 1.A.1.-.-
   K+ [extracellular] <=> K+ [cytosol]

2. Riboflavin Transport In Via Proton Symport
   H+ [extracellular] + Riboflavin [extracellular] <=> H+ [cytosol] + Riboflavin [cytosol]

3. Light_rxn_2
   3 Phosphate [extracellular] + 3 ADP [cytosol] + 14 H+ [extracellular] <=> 3 H2O [cytosol] + 3 ATP [cytosol] + 11 H+ [cytosol]

4. Vitamin B6 Transport (Plasma Membrane)
   Pyridoxol [extracellular] <=> Pyridoxol [cytosol]

5. Cotransport of L-methionine and H+
   2 L-Methionine [extracellular] + 2 H+ [extracellular] <=> 2 L-Methionine [cytosol] + 2 H+ [cytosol]

6. Pantothenate transport via diffusion (extracellular to periplasm)
   PAN [extracellular] <=> PAN [cytosol]

7. manganese transport in via permease (no H+)
   Mn2+ [extracellular] <=> Mn2+ [cytosol]

8. Trans-Rxnbwi-115362.Ce.Maizeexp.Val_Val
   L-Valine [extracellular] <=> L-Valine [cytosol]

9. Thiamine transport via diffusion (extracellular to periplasm)
   Thiamin [extracellular] <=> Thiamin [cytosol]

10. Light_rxn_1
   2 NADPH [cytosol] + O2 [cytosol] + 14 H+ [cytosol] => 2 H2O [extracellular] + 2 NADP [cytosol] + 12 H+ [extracellular]

11. Folate Transport (Plasma Membrane)
   Folate [extracellular] <=> Folate [cytosol]

12. Cotransport of L-phenylalanine and H+
   2 L-Phenylalanine [extracellular] + 2 H+ [extracellular] <=> 2 L-Phenylalanine [cytosol] + 2 H+ [cytosol]

13. nitrite Reductase (Menaquinole-8, periplasm)
   Nitrite [extracellular] + 3 Menaquinol 8 [extracellular] + H+ [extracellular] => 3 Menaquinone 8 [cytosol] + 2 H2O [cytosol] + NH3 [cytosol]

14. Trithionate Reductase
   Trithionate [extracellular] + Menaquinol 8 [extracellular] <=> Sulfite [cytosol] + H2S2O3 [cytosol] + Menaquinone 8 [cytosol]

15. Cotransport of L-histidine and H+
   2 L-Histidine [extracellular] + 2 H+ [extracellular] <=> 2 H+ [cytosol] + 2 L-Histidine [cytosol]

16. deoxycytidine transport via diffusion (extracellular to periplasm)
   Deoxycytidine [extracellular] <=> Deoxycytidine [cytosol]

17. rxn11334
   H+ [extracellular] + Nicotinamide [extracellular] <=> H+ [cytosol] + Nicotinamide [cytosol]

18. magnesium transport in/out via permease (no H+), EC 1.A.35.-.-
   Mg [extracellular] <=> Mg [cytosol]

19. Rxnbwi-115367.Ce
   Co2+ [extracellular] + H2O [extracellular] + ATP [cytosol] <=> ADP [cytosol] + Phosphate [cytosol] + H+ [cytosol] + Co2+ [cytosol]

20. deoxyguanosine transport via diffusion (extracellular to periplasm)
   Deoxyguanosine [extracellular] <=> Deoxyguanosine [cytosol]

21. deoxyuridine transport via diffusion (extracellular to periplasm)
   Deoxyuridine [extracellular] <=> Deoxyuridine [cytosol]

22. Cotransport of L-leucine and H+
   2 L-Leucine [extracellular] + 2 H+ [extracellular] <=> 2 H+ [cytosol] + 2 L-Leucine [cytosol]

23. Chloride/Proton Antiport
   2 Cl- [extracellular] + H+ [extracellular] <=> H+ [cytosol] + 2 Cl- [cytosol]

24. TRANS-RXN0-240.cp
   BIOT [extracellular] <=> BIOT [cytosol]

25. Nonpolar-Amino-Acid-Transporting Atpase, EC 3.6.3.22
   L-Proline [extracellular] + H2O [extracellular] + ATP [cytosol] => ADP [cytosol] + Phosphate [cytosol] + H+ [cytosol] + L-Proline [cytosol]

26. L-proline transport via diffusion (extracellular to periplasm)
   L-Proline [extracellular] <=> L-Proline [cytosol]

27. L-tyrosine transport via diffusion (extracellular to periplasm)
   L-Tyrosine [extracellular] <=> L-Tyrosine [cytosol]

28. calcium (Ca+2) transport via diffusion (extracellular to periplasm)
   Ca2+ [extracellular] <=> Ca2+ [cytosol]

29. Nonpolar-Amino-Acid-Transporting Atpase, EC 3.6.3.22
   H2O [extracellular] + ATP [cytosol] + L-Tryptophan [extracellular] => ADP [cytosol] + Phosphate [cytosol] + L-Tryptophan [cytosol] + H+ [cytosol]

30. deoxyadenosine transport via diffusion (extracellular to periplasm)
   Deoxyadenosine [extracellular] <=> Deoxyadenosine [cytosol]

31. Cotransport of L-glycine and H+
   2 Glycine [extracellular] + 2 H+ [extracellular] <=> 2 Glycine [cytosol] + 2 H+ [cytosol]

32. sodium independent glutamine/arginine exchange
   L-Arginine [extracellular] + L-Glutamine [extracellular] <=> L-Arginine [cytosol] + L-Glutamine [cytosol]

33. L-Isoleucine Transport In Via Sodium Symport
   L-Isoleucine [extracellular] + Na+ [extracellular] <=> L-Isoleucine [cytosol] + Na+ [cytosol]

34. Cotransport of L-alanine and H+
   2 L-Alanine [extracellular] + 2 H+ [extracellular] <=> 2 L-Alanine [cytosol] + 2 H+ [cytosol]

35. Cotransport of L-serine and H+
   2 L-Serine [extracellular] + 2 H+ [extracellular] <=> 2 L-Serine [cytosol] + 2 H+ [cytosol]

36. Cotransport of L-cysteine and H+
   2 H+ [extracellular] + 2 L-Cysteine [extracellular] <=> 2 H+ [cytosol] + 2 L-Cysteine [cytosol]

37. L-lysine transport via diffusion (extracellular to periplasm)
   L-Lysine [extracellular] <=> L-Lysine [cytosol]

38. aspartate-glutamate peroxisomal shuttle
   L-Glutamate [extracellular] + L-Aspartate [extracellular] <=> L-Glutamate [cytosol] + L-Aspartate [cytosol]

39. Trans-Rxnbwi-115362.Ce.Maizeexp.Asn_Asn
   L-Asparagine [extracellular] <=> L-Asparagine [cytosol]

40. glucose 1-dehydrogenase (NADP) extracellular
   NADP [cytosol] + D-Glucose [extracellular] <=> NADPH [cytosol] + H+ [cytosol] + Gluconolactone [cytosol]

41. L-threonine  via sodium symport (periplasm)
   L-Threonine [extracellular] + Na+ [extracellular] <=> L-Threonine [cytosol] + Na+ [cytosol]